Ubiquinone and other terpenoid-quinone biosynthesis in Limosilactobacillus reuteri
Subsystem of Lactobacillus reuteri strain 105p (Tjmoutinho/Lactobacillus), a genome-scale metabolic model of Limosilactobacillus reuteri. It holds 10 reactions and 5 genes.
The model file names no subsystems; reactions are grouped by the subsystem or pathway that their identifiers have in BiGG, VMH, KEGG or MetaCyc, so a group may be only a fragment of its pathway.

1. L-Tyrosine:2-oxoglutarate aminotransferase, EC 2.6.1.1, 2.6.1.5, 2.6.1.57
   2-Oxoglutarate + L-Tyrosine <=> L-Glutamate + p-hydroxyphenylpyruvate  (cytosol)
   Genes: 1598_._335_._peg_._1099 or 1598_._335_._peg_._632

2. (1R,6R)-6-hydroxy-2-succinylcyclohexa-2,4-diene-1-carboxylate hydrolyase (2-succinylbenzoate-forming), EC 4.2.1.113
   SHCHC => H2O + Succinylbenzoate  (cytosol)
   Genes: 1598_._335_._peg_._774

3. O-Succinylbenzoate:CoA ligase (AMP-forming), EC 6.2.1.26
   ATP + CoA + Succinylbenzoate => PPi + AMP + H+ + Succinylbenzoyl-CoA  (cytosol)
   Genes: 1598_._335_._peg_._2183

4. 4-(2-carboxyphenyl)-4-oxobutanoyl-CoA dehydratase (cyclizing), EC 4.1.3.36
   H+ + Succinylbenzoyl-CoA => H2O + 1,4-Dihydroxy-2-naphthoyl-CoA  (cytosol)
   Genes: 1598_._335_._peg_._2184

5. rxn03397_c, EC 2.1.1.201
   S-Adenosyl-L-methionine + 2-Octaprenyl-6-methoxy-1,4-benzoquinone => S-Adenosyl-homocysteine + H+ + 2-Octaprenyl-3-methyl-6-methoxy-1,4-benzoquinone  (cytosol)

6. 2-Octaprenyl-3-methyl-6-methoxy-1,4-benzoquinone ,NADPH2:oxygen oxidoreductase, EC 1.14.13.-
   NADPH + O2 + H+ + 2-Octaprenyl-3-methyl-6-methoxy-1,4-benzoquinone => H2O + NADP + 2-Octaprenyl-3-methyl-5-hydroxy-6-methoxy-1,4-benzoquinone  (cytosol)

7. 3-demethylubiquinone-9 3-o-methyltransferase, EC 2.1.1.64
   S-Adenosyl-L-methionine + 2-Octaprenyl-3-methyl-5-hydroxy-6-methoxy-1,4-benzoquinone => S-Adenosyl-homocysteine + H+ + Ubiquinone-8  (cytosol)

8. S-adenosyl-L-methionine:3-(all-trans-octaprenyl)benzene-1,2-diol 2-O-methyltransferase, EC 2.1.1.222
   S-Adenosyl-L-methionine + 2-Octaprenyl-6-hydroxyphenol => S-Adenosyl-homocysteine + H+ + 2-Octaprenyl-6-methoxyphenol  (cytosol)

9. all-trans-octaprenyl-diphosphate:4-hydroxybenzoate 3-octaprenyltransferase, EC 2.5.1.-, 2.5.1.39
   4-Hydroxybenzoate + Farnesylfarnesylgeraniol => PPi + H+ + 3-Octaprenyl-4-hydroxybenzoate  (cytosol)

10. 3-octaprenyl-4-hydroxybenzoate carboxy-lyase, EC 4.1.1.-
   H+ + 3-Octaprenyl-4-hydroxybenzoate => CO2 + 2-Octaprenylphenol  (cytosol)

Genes: 1598_._335_._peg_._1099, 1598_._335_._peg_._632, 1598_._335_._peg_._2184, 1598_._335_._peg_._2183, 1598_._335_._peg_._774